Lysine biosynthesis - Clostridium perfringens SM101
KEGG pathway cpr00300
Organism: Clostridium perfringens SM101 (Prokaryotes > Bacteria > Clostridia > Clostridium)
Derived from the reference map by orthology, which does not show that the pathway is active here.
Class: Metabolism > Amino acid metabolism

Lysine biosynthesis, succinyl-DAP pathway, aspartate => lysine (module M00016, partly present):
1. L-Aspartate => 4-Phospho-L-aspartate. ATP + L-Aspartate <=> ADP + 4-Phospho-L-aspartate (R00480, EC 2.7.2.4). Catalysed by aspartate kinase: CPR_1650.
2. 4-Phospho-L-aspartate => L-Aspartate 4-semialdehyde. L-Aspartate 4-semialdehyde + Orthophosphate + NADP+ <=> 4-Phospho-L-aspartate + NADPH + H+ (R02291, EC 1.2.1.11). Catalysed by aspartate-semialdehyde dehydrogenase: asd (CPR_1871).
3. L-Aspartate 4-semialdehyde => (2S,4S)-4-Hydroxy-2,3,4,5-tetrahydrodipicolinate. L-Aspartate 4-semialdehyde + Pyruvate <=> (2S,4S)-4-Hydroxy-2,3,4,5-tetrahydrodipicolinate + H2O (R10147, EC 4.3.3.7). Catalysed by 4-hydroxy-tetrahydrodipicolinate synthase: dapA (CPR_1872).
4. (2S,4S)-4-Hydroxy-2,3,4,5-tetrahydrodipicolinate => 2,3,4,5-Tetrahydrodipicolinate. 2,3,4,5-Tetrahydrodipicolinate + NAD+ + H2O <=> (2S,4S)-4-Hydroxy-2,3,4,5-tetrahydrodipicolinate + NADH + H+ (R04198, EC 1.17.1.8). Catalysed by 4-hydroxy-tetrahydrodipicolinate reductase: dapB (CPR_1873). Alternatively: 2,3,4,5-Tetrahydrodipicolinate + NADP+ + H2O <=> (2S,4S)-4-Hydroxy-2,3,4,5-tetrahydrodipicolinate + NADPH + H+ (R04199, EC 1.17.1.8). Catalysed by 4-hydroxy-tetrahydrodipicolinate reductase: dapB.
5. 2,3,4,5-Tetrahydrodipicolinate => N-Succinyl-2-L-amino-6-oxoheptanedioate. Succinyl-CoA + 2,3,4,5-Tetrahydrodipicolinate + H2O <=> CoA + N-Succinyl-2-L-amino-6-oxoheptanedioate (R04365, EC 2.3.1.117). Catalysed by 2,3,4,5-tetrahydropyridine-2,6-dicarboxylate N-succinyltransferase: CPR_1876.
6. N-Succinyl-2-L-amino-6-oxoheptanedioate <=> N-Succinyl-LL-2,6-diaminoheptanedioate. Reaction R04475. No gene is listed for this step.
7. N-Succinyl-LL-2,6-diaminoheptanedioate => LL-2,6-Diaminoheptanedioate. N-Succinyl-LL-2,6-diaminoheptanedioate + H2O <=> Succinate + LL-2,6-Diaminoheptanedioate (R02734, EC 3.5.1.18). Catalysed by succinyl-diaminopimelate desuccinylase: CPR_1231.
8. LL-2,6-Diaminoheptanedioate <=> meso-2,6-Diaminoheptanedioate (R02735, EC 5.1.1.7). Catalysed by diaminopimelate epimerase: dapF (CPR_1814).
9. meso-2,6-Diaminoheptanedioate => L-Lysine. meso-2,6-Diaminoheptanedioate <=> L-Lysine + CO2 (R00451, EC 4.1.1.20). Catalysed by diaminopimelate decarboxylase: lysA (CPR_0562).

Further reactions:
  meso-2,6-Diaminoheptanedioate => UDP-N-acetylmuramoyl-L-alanyl-gamma-D-glutamyl-meso-2,6-diaminopimelate. ATP + UDP-N-acetylmuramoyl-L-alanyl-D-glutamate + meso-2,6-Diaminoheptanedioate <=> ADP + Orthophosphate + UDP-N-acetylmuramoyl-L-alanyl-gamma-D-glutamyl-meso-2,6-diaminopimelate (R02788, EC 6.3.2.13). Catalysed by UDP-N-acetylmuramoyl-L-alanyl-D-glutamate--2,6-diaminopimelate ligase: murE (CPR_1830).
  UDP-N-acetylmuramoyl-L-alanyl-gamma-D-glutamyl-meso-2,6-diaminopimelate => UDP-N-acetylmuramoyl-L-alanyl-D-glutamyl-6-carboxy-L-lysyl-D-alanyl-D-alanine. ATP + UDP-N-acetylmuramoyl-L-alanyl-gamma-D-glutamyl-meso-2,6-diaminopimelate + D-Alanyl-D-alanine <=> ADP + Orthophosphate + UDP-N-acetylmuramoyl-L-alanyl-D-glutamyl-6-carboxy-L-lysyl-D-alanyl-D-alanine (R04617, EC 6.3.2.10). Catalysed by UDP-N-acetylmuramoyl-tripeptide--D-alanyl-D-alanine ligase: murF (CPR_1829).
